AGORA 1.03 Micrococcus luteus NCTC 2665: ROS detoxification
Organism: Micrococcus luteus NCTC 2665
3 reactions and 6 genes.

reaction | equation | compartment | EC | gene rule | PMID
SPODM: Superoxide Dismutase | 2 proton + 2 superoxide → Hydrogen peroxide + O2 | cytosol | 1.15.1.1 | g.1629.peg.418 | -
THIORDXi: hydrogen peroxide reductase (thioredoxin) | Hydrogen peroxide + Reduced thioredoxin → 2 Water + Oxidized thioredoxin | cytosol | 1.11.1.15, 1.11.1.16 | g.1629.peg.1606 or g.1629.peg.1348 or g.1629.peg.1446 | -
r0010: Hydrogen-Peroxide:Hydrogen-Peroxide Oxidoreductase Ec:1.11.1.6 | 2 Hydrogen peroxide → 2 Water + O2 | cytosol | - | (g.1629.peg.1166 or g.1629.peg.1427) or (g.1629.peg.1166 or g.1629.peg.1427) | -